135 (SBRG/bigg_models): Transport, Outer Membrane Porin (part 1 of 2)
Organism: an organism or community that the file does not name
271 reactions and 7 genes.

1. (R)-Propane-1,2-diol transport via diffusion (extracellular to periplasm)
   (R)-Propane-1,2-diol [extracellular] <=> (R)-Propane-1,2-diol [periplasm]
   Genes: ECIAI1_0280 or ECIAI1_0970 or ECIAI1_1376 or ECIAI1_2299

2. (S)-Propane-1,2-diol transport via diffusion (extracellular to periplasm)
   (S)-Propane-1,2-diol [extracellular] <=> (S)-Propane-1,2-diol [periplasm]
   Genes: ECIAI1_0280 or ECIAI1_0970 or ECIAI1_1376 or ECIAI1_2299

3. 23cAMP transport via diffusion (extracellular to periplasm)
   2',3'-Cyclic AMP [extracellular] <=> 2',3'-Cyclic AMP [periplasm]
   Genes: ECIAI1_0280 or ECIAI1_0970 or ECIAI1_1376 or ECIAI1_2299

4. 23cCMP transport via diffusion (extracellular to periplasm)
   2',3'-Cyclic CMP [extracellular] <=> 2',3'-Cyclic CMP [periplasm]
   Genes: ECIAI1_0280 or ECIAI1_0970 or ECIAI1_1376 or ECIAI1_2299

5. 23cGMP transport via diffusion (extracellular to periplasm)
   2',3'-Cyclic GMP [extracellular] <=> 2',3'-Cyclic GMP [periplasm]
   Genes: ECIAI1_0280 or ECIAI1_0970 or ECIAI1_1376 or ECIAI1_2299

6. 23cUMP transport via diffusion (extracellular to periplasm)
   2',3'-Cyclic UMP [extracellular] <=> 2',3'-Cyclic UMP [periplasm]
   Genes: ECIAI1_0280 or ECIAI1_0970 or ECIAI1_1376 or ECIAI1_2299

7. 2,3-diaminopropionate transport via diffusion
   2,3-diaminopropionate [extracellular] <=> 2,3-diaminopropionate [periplasm]
   Genes: ECIAI1_0280 or ECIAI1_0970 or ECIAI1_1376 or ECIAI1_2299

8. Meso-2,6-Diaminoheptanedioate transport via diffusion (extracellular to periplasm)
   meso-2,6-Diaminoheptanedioate [extracellular] <=> meso-2,6-Diaminoheptanedioate [periplasm]
   Genes: ECIAI1_0280 or ECIAI1_0970 or ECIAI1_1376 or ECIAI1_2299

9. Dihydroxyphenylacetaldehyde transport via diffusion (extracellular to periplasm)
   3,4-Dihydroxyphenylacetaldehyde [extracellular] <=> 3,4-Dihydroxyphenylacetaldehyde [periplasm]
   Genes: ECIAI1_0280 or ECIAI1_0970 or ECIAI1_1376 or ECIAI1_2299

10. 3AMP transport via diffusion (extracellular to periplasm)
   3'-AMP [extracellular] <=> 3'-AMP [periplasm]
   Genes: ECIAI1_0280 or ECIAI1_0970 or ECIAI1_1376 or ECIAI1_2299

11. 3CMP transport via diffusion (extracellular to periplasm)
   3'-cmp [extracellular] <=> 3'-cmp [periplasm]
   Genes: ECIAI1_0280 or ECIAI1_0970 or ECIAI1_1376 or ECIAI1_2299

12. 3GMP transport via diffusion (extracellular to periplasm)
   3'-GMP [extracellular] <=> 3'-GMP [periplasm]
   Genes: ECIAI1_0970 or ECIAI1_1376 or ECIAI1_2299 or ECIAI1_0280

13. 3-hydroxypropionate transport via diffusion (extracellular to periplasm)
   3-Hydroxypropanoate [extracellular] <=> 3-Hydroxypropanoate [periplasm]
   Genes: ECIAI1_1376 or ECIAI1_0970 or ECIAI1_2299 or ECIAI1_0280

14. LalaDgluMdap (tripeptide) transport via diffusion (extracellular to periplasm)
   L-alanine-D-glutamate-meso-2,6-diaminoheptanedioate [extracellular] <=> L-alanine-D-glutamate-meso-2,6-diaminoheptanedioate [periplasm]
   Genes: ECIAI1_0280 or ECIAI1_0970 or ECIAI1_1376 or ECIAI1_2299

15. 3UMP transport via diffusion (extracellular to periplasm)
   3'-UMP [extracellular] <=> 3'-UMP [periplasm]
   Genes: ECIAI1_0280 or ECIAI1_0970 or ECIAI1_1376 or ECIAI1_2299

16. 4-hydroxyphenylacetaldehyde transport via diffusion (extracellular to periplasm)
   4-Hydroxyphenylacetaldehyde [extracellular] <=> 4-Hydroxyphenylacetaldehyde [periplasm]
   Genes: ECIAI1_0280 or ECIAI1_0970 or ECIAI1_1376 or ECIAI1_2299

17. LalaDgluMdapDala (pentapeptide) transport via diffusion (extracellular to periplasm)
   L-alanine-D-glutamate-meso-2,6-diaminoheptanedioate-D-alanine [extracellular] <=> L-alanine-D-glutamate-meso-2,6-diaminoheptanedioate-D-alanine [periplasm]
   Genes: ECIAI1_0280 or ECIAI1_0970 or ECIAI1_1376 or ECIAI1_2299

18. 5-Dehydro-D-gluconate transport via diffusion (extracellular to periplasm)
   5-Dehydro-D-gluconate [extracellular] <=> 5-Dehydro-D-gluconate [periplasm]
   Genes: ECIAI1_0280 or ECIAI1_0970 or ECIAI1_2299 or ECIAI1_1376

19. 5-Methylthio-D-ribose transport via proton diffusion (extracellular to periplasm)
   5-Methylthio-D-ribose [extracellular] <=> 5-Methylthio-D-ribose [periplasm]
   Genes: ECIAI1_1376 or ECIAI1_0970 or ECIAI1_2299 or ECIAI1_0280

20. 4-aminobutyrate transport via diffusion (extracellular to periplasm)
   4-Aminobutanoate [extracellular] <=> 4-Aminobutanoate [periplasm]
   Genes: ECIAI1_0280 or ECIAI1_0970 or ECIAI1_1376 or ECIAI1_2299

21. Acetoacetate transport via diffusion (extracellular to periplasm)
   Acetoacetate [extracellular] <=> Acetoacetate [periplasm]
   Genes: ECIAI1_0280 or ECIAI1_0970 or ECIAI1_1376 or ECIAI1_2299

22. Acetaldehyde transport via diffusion (extracellular to periplasm)
   Acetaldehyde [extracellular] <=> Acetaldehyde [periplasm]
   Genes: ECIAI1_0280 or ECIAI1_0970 or ECIAI1_1376 or ECIAI1_2299

23. N-acetyl-D-galactosamine 1-phosphate transport via diffusion (extracellular to periplasm)
   N-Acetyl-D-galactosamine 1-phosphate [extracellular] <=> N-Acetyl-D-galactosamine 1-phosphate [periplasm]
   Genes: ECIAI1_0280 or ECIAI1_0970 or ECIAI1_1376 or ECIAI1_2299

24. N-acetyl-D-galactosamine transport via diffusion (extracellular to periplasm)
   N-Acetyl-D-galactosamine [extracellular] <=> N-Acetyl-D-galactosamine [periplasm]
   Genes: ECIAI1_0280 or ECIAI1_0970 or ECIAI1_1376 or ECIAI1_2299

25. N-acetyl-D-glucosamine 1-phosphate transport via diffusion (extracellular to periplasm)
   N-Acetyl-D-glucosamine 1-phosphate [extracellular] <=> N-Acetyl-D-glucosamine 1-phosphate [periplasm]
   Genes: ECIAI1_0280 or ECIAI1_0970 or ECIAI1_1376 or ECIAI1_2299

26. N-Acetyl-D-glucosamine transport via diffusion (extracellular to periplasm)
   N-Acetyl-D-glucosamine [extracellular] <=> N-Acetyl-D-glucosamine [periplasm]
   Genes: ECIAI1_0280 or ECIAI1_0970 or ECIAI1_1376 or ECIAI1_2299

27. N-acetyl-D-mannosamine transport via diffusion (extracellular to periplasm)
   N-Acetyl-D-mannosamine [extracellular] <=> N-Acetyl-D-mannosamine [periplasm]
   Genes: ECIAI1_0280 or ECIAI1_0970 or ECIAI1_1376 or ECIAI1_2299

28. N-acetylmuramate transport via diffusion (extracellular to periplasm)
   N-Acetylmuramate [extracellular] => N-Acetylmuramate [periplasm]
   Genes: ECIAI1_0280 or ECIAI1_0970 or ECIAI1_1376 or ECIAI1_2299

29. O-Acetyl-L-serine transport via diffusion (extracellular to periplasm)
   O-Acetyl-L-serine [extracellular] <=> O-Acetyl-L-serine [periplasm]
   Genes: ECIAI1_1376 or ECIAI1_2299 or ECIAI1_0280 or ECIAI1_0970

30. Acetate transport via diffusion (extracellular to periplasm)
   Acetate [extracellular] <=> Acetate [periplasm]
   Genes: ECIAI1_0280 or ECIAI1_0970 or ECIAI1_1376 or ECIAI1_2299

31. Adenine transport via diffusion (extracellular to periplasm)
   Adenine [extracellular] <=> Adenine [periplasm]
   Genes: ECIAI1_0280 or ECIAI1_0970 or ECIAI1_1376 or ECIAI1_2299

32. Agmatine transport via diffusion (extracellular to periplasm)
   Agmatine [extracellular] <=> Agmatine [periplasm]
   Genes: ECIAI1_0280 or ECIAI1_0970 or ECIAI1_1376 or ECIAI1_2299

33. Alpha-ketoglutarate transport via diffusion (extracellular to periplasm)
   2-Oxoglutarate [extracellular] <=> 2-Oxoglutarate [periplasm]
   Genes: ECIAI1_0280 or ECIAI1_0970 or ECIAI1_1376 or ECIAI1_2299

34. D-alanyl-D-alanine (DalaDala) transport via diffusion (extracellular to periplasm)
   D-Alanyl-D-alanine [extracellular] <=> D-Alanyl-D-alanine [periplasm]
   Genes: ECIAI1_0280 or ECIAI1_0970 or ECIAI1_1376 or ECIAI1_2299

35. L-alanine transport via diffusion (extracellular to periplasm)
   L-Alanine [extracellular] <=> L-Alanine [periplasm]
   Genes: ECIAI1_0280 or ECIAI1_0970 or ECIAI1_1376 or ECIAI1_2299

36. Allantoin transport via diffusion (extracellular to periplasm)
   Allantoin [extracellular] <=> Allantoin [periplasm]
   Genes: ECIAI1_0280 or ECIAI1_0970 or ECIAI1_1376 or ECIAI1_2299

37. Allose transport via diffusion (extracellular to periplasm)
   D-Allose [extracellular] <=> D-Allose [periplasm]
   Genes: ECIAI1_0280 or ECIAI1_0970 or ECIAI1_1376 or ECIAI1_2299

38. AMP transport via diffusion (extracellular to periplasm)
   AMP [extracellular] <=> AMP [periplasm]
   Genes: ECIAI1_2299 or ECIAI1_0970 or ECIAI1_1376 or ECIAI1_0280

39. GlcNAc-anhMurNAc transport via diffusion (extracellular to periplasm)
   N-Acetyl-D-glucosamine(anhydrous)N-Acetylmuramic acid [extracellular] <=> N-Acetyl-D-glucosamine(anhydrous)N-Acetylmuramic acid [periplasm]
   Genes: ECIAI1_0280 or ECIAI1_0970 or ECIAI1_1376 or ECIAI1_2299

40. Arbutin transport via diffusion (extracellular to periplasm)
   Arbutin [extracellular] => Arbutin [periplasm]
   Genes: ECIAI1_2299 or ECIAI1_1376 or ECIAI1_0280 or ECIAI1_0970

41. L-arabinose transport via diffusion (extracellular to periplasm)
   L-Arabinose [extracellular] <=> L-Arabinose [periplasm]
   Genes: ECIAI1_0280 or ECIAI1_0970 or ECIAI1_1376 or ECIAI1_2299

42. L-arginine transport via diffusion (extracellular to periplasm)
   L-Arginine [extracellular] <=> L-Arginine [periplasm]
   Genes: ECIAI1_0280 or ECIAI1_0970 or ECIAI1_1376 or ECIAI1_2299

43. L-ascorbate transport via diffusion (extracellular to periplasm)
   L-Ascorbate [extracellular] <=> L-Ascorbate [periplasm]
   Genes: ECIAI1_0280 or ECIAI1_0970 or ECIAI1_1376 or ECIAI1_2299

44. L-asparagine transport via diffusion (extracellular to periplasm)
   L-Asparagine [extracellular] <=> L-Asparagine [periplasm]
   Genes: ECIAI1_0280 or ECIAI1_0970 or ECIAI1_1376 or ECIAI1_2299

45. Arsenite transport via diffusion (extracellular to periplasm)
   arsenite [extracellular] <=> arsenite [periplasm]
   Genes: ECIAI1_0280 or ECIAI1_0970 or ECIAI1_1376 or ECIAI1_2299

46. L-aspartate transport via diffusion (extracellular to periplasm)
   L-Aspartate [extracellular] <=> L-Aspartate [periplasm]
   Genes: ECIAI1_0280 or ECIAI1_0970 or ECIAI1_1376 or ECIAI1_2299

47. Beta-alanine transport via diffusion (extracellular to periplasm)
   beta-Alanine [extracellular] <=> beta-Alanine [periplasm]
   Genes: ECIAI1_0280 or ECIAI1_0970 or ECIAI1_1376 or ECIAI1_2299

48. Biotin transport via diffusion (extracellular to periplasm)
   Biotin [extracellular] <=> Biotin [periplasm]
   Genes: ECIAI1_2299 or ECIAI1_1376 or ECIAI1_0280 or ECIAI1_0970

49. Butanesulfonate transport via diffusion (extracellular to periplasm)
   butanesulfonate [extracellular] <=> butanesulfonate [periplasm]
   Genes: ECIAI1_0280 or ECIAI1_0970 or ECIAI1_1376 or ECIAI1_2299

50. Butyrate transport via diffusion (extracellular to periplasm)
   Butyrate (n-C4:0) [extracellular] <=> Butyrate (n-C4:0) [periplasm]
   Genes: ECIAI1_0280 or ECIAI1_0970 or ECIAI1_1376 or ECIAI1_2299

51. Calcium (Ca+2) transport via diffusion (extracellular to periplasm), EC 3.6.3.8
   Calcium [extracellular] <=> Calcium [periplasm]
   Genes: ECIAI1_0280 or ECIAI1_0970 or ECIAI1_1376 or ECIAI1_2299

52. Cadmium (Cd+2) transport via diffusion (extracellular to periplasm)
   Cadmium [extracellular] <=> Cadmium [periplasm]
   Genes: ECIAI1_0280 or ECIAI1_0970 or ECIAI1_1376 or ECIAI1_2299

53. L-Cysteinylglycine transport via diffusion (extracellular to periplasm)
   Cys-Gly [extracellular] <=> Cys-Gly [periplasm]
   Genes: ECIAI1_0280 or ECIAI1_0970 or ECIAI1_1376 or ECIAI1_2299

54. Choline transport via diffusion (extracellular to periplasm)
   Choline [extracellular] <=> Choline [periplasm]
   Genes: ECIAI1_0280 or ECIAI1_0970 or ECIAI1_1376 or ECIAI1_2299

55. Chitobiose transport via diffusion (extracellular to periplasm)
   N,N'-diacetylchitobiose [extracellular] <=> N,N'-diacetylchitobiose [periplasm]
   Genes: ECIAI1_2299 or ECIAI1_0970 or ECIAI1_1376 or ECIAI1_0280

56. Citrate transport via diffusion (extracellular to periplasm)
   Citrate [extracellular] <=> Citrate [periplasm]
   Genes: ECIAI1_0280 or ECIAI1_0970 or ECIAI1_1376 or ECIAI1_2299

57. Chloride (Cl-1) transport via diffusion (extracellular to periplasm)
   Chloride [extracellular] <=> Chloride [periplasm]
   Genes: ECIAI1_0280 or ECIAI1_0970 or ECIAI1_1376 or ECIAI1_2299

58. CMP transport via diffusion (extracellular to periplasm)
   CMP [extracellular] <=> CMP [periplasm]
   Genes: ECIAI1_0280 or ECIAI1_0970 or ECIAI1_1376 or ECIAI1_2299

59. Chloramphenicol transport via diffusion (extracellular to periplasm)
   Chloramphenicol [extracellular] <=> Chloramphenicol [periplasm]
   Genes: ECIAI1_1376 or ECIAI1_2299 or ECIAI1_0970 or ECIAI1_0280

60. CO2 transport via diffusion (extracellular to periplasm)
   CO2 [extracellular] <=> CO2 [periplasm]
   Genes: ECIAI1_0280 or ECIAI1_0970 or ECIAI1_1376 or ECIAI1_2299

61. Cobalt (Co+2) transport via diffusion (extracellular to periplasm)
   Co2+ [extracellular] <=> Co2+ [periplasm]
   Genes: ECIAI1_0280 or ECIAI1_0970 or ECIAI1_1376 or ECIAI1_2299

62. D-carnitine transport via diffusion (extracellular to periplasm)
   D-Carnitine [extracellular] <=> D-Carnitine [periplasm]
   Genes: ECIAI1_1376 or ECIAI1_2299 or ECIAI1_0970 or ECIAI1_0280

63. L-carnitine transport via diffusion (extracellular to periplasm)
   L-Carnitine [extracellular] <=> L-Carnitine [periplasm]
   Genes: ECIAI1_0280 or ECIAI1_0970 or ECIAI1_1376 or ECIAI1_2299

64. Cytosine transport via diffusion (extracellular to periplasm)
   Cytosine [extracellular] <=> Cytosine [periplasm]
   Genes: ECIAI1_0280 or ECIAI1_0970 or ECIAI1_1376 or ECIAI1_2299

65. Copper (Cu+2) transport via diffusion (extracellular to periplasm)
   Cu2+ [extracellular] <=> Cu2+ [periplasm]
   Genes: ECIAI1_2299 or ECIAI1_0280 or ECIAI1_0970 or ECIAI1_1376

66. Copper (Cu+1) transport via diffusion (extracellular to periplasm)
   Cu+ [extracellular] <=> Cu+ [periplasm]
   Genes: ECIAI1_0280 or ECIAI1_0970 or ECIAI1_1376 or ECIAI1_2299

67. Cyanide transport via diffusion (extracellular to periplasm)
   Hydrogen cyanide [extracellular] <=> Hydrogen cyanide [periplasm]
   Genes: ECIAI1_0280 or ECIAI1_0970 or ECIAI1_1376 or ECIAI1_2299

68. Cyanate transport via diffusion (extracellular to periplasm)
   Cyanate [extracellular] <=> Cyanate [periplasm]
   Genes: ECIAI1_0280 or ECIAI1_0970 or ECIAI1_1376 or ECIAI1_2299

69. D-cysteine transport via diffusion (extracellular to periplasm)
   D-Cysteine [extracellular] <=> D-Cysteine [periplasm]
   Genes: ECIAI1_0280 or ECIAI1_0970 or ECIAI1_1376 or ECIAI1_2299

70. L-cysteine transport via diffusion (extracellular to periplasm)
   L-Cysteine [extracellular] <=> L-Cysteine [periplasm]
   Genes: ECIAI1_0280 or ECIAI1_0970 or ECIAI1_1376 or ECIAI1_2299

71. Cytidine transport via diffusion (extracellular to periplasm)
   Cytidine [extracellular] <=> Cytidine [periplasm]
   Genes: ECIAI1_0280 or ECIAI1_0970 or ECIAI1_1376 or ECIAI1_2299

72. D-LACtex
   D-Lactate [extracellular] <=> D-Lactate [periplasm]
   Genes: ECIAI1_0280 or ECIAI1_0970 or ECIAI1_1376 or ECIAI1_2299

73. D-Alanine transport via diffusion (extracellular to periplasm)
   D-Alanine [extracellular] <=> D-Alanine [periplasm]
   Genes: ECIAI1_0280 or ECIAI1_0970 or ECIAI1_1376 or ECIAI1_2299

74. DAMP transport via diffusion (extracellular to periplasm)
   dAMP [extracellular] <=> dAMP [periplasm]
   Genes: ECIAI1_0280 or ECIAI1_0970 or ECIAI1_1376 or ECIAI1_2299

75. 1,5-Diaminopentane transport via diffusion (extracellular to periplasm)
   1,5-Diaminopentane [extracellular] <=> 1,5-Diaminopentane [periplasm]
   Genes: ECIAI1_0280 or ECIAI1_0970 or ECIAI1_1376 or ECIAI1_2299

76. Decanoate transport via diffusion (extracellular to periplasm)
   Decanoate (n-C10:0) [extracellular] <=> Decanoate (n-C10:0) [periplasm]
   Genes: ECIAI1_0280 or ECIAI1_0970 or ECIAI1_1376 or ECIAI1_2299

77. DCMP transport via diffusion (extracellular to periplasm)
   dCMP [extracellular] <=> dCMP [periplasm]
   Genes: ECIAI1_0280 or ECIAI1_0970 or ECIAI1_1376 or ECIAI1_2299

78. 2-dehydro-3-deoxy-D-gluconate transport via diffusion (extracellular to periplasm)
   2-Dehydro-3-deoxy-D-gluconate [extracellular] <=> 2-Dehydro-3-deoxy-D-gluconate [periplasm]
   Genes: ECIAI1_0970 or ECIAI1_1376 or ECIAI1_2299 or ECIAI1_0280

79. DGMP transport via diffusion (extracellular to periplasm)
   dGMP [extracellular] <=> dGMP [periplasm]
   Genes: ECIAI1_0280 or ECIAI1_0970 or ECIAI1_1376 or ECIAI1_2299

80. Deoxyguanosine transport via diffusion (extracellular to periplasm)
   Deoxyguanosine [extracellular] <=> Deoxyguanosine [periplasm]
   Genes: ECIAI1_0280 or ECIAI1_0970 or ECIAI1_1376 or ECIAI1_2299

81. Dihydroxyacetone transport via diffusion (extracellular to periplasm)
   Dihydroxyacetone [extracellular] <=> Dihydroxyacetone [periplasm]
   Genes: ECIAI1_0280 or ECIAI1_0970 or ECIAI1_1376 or ECIAI1_2299

82. DIMP transport via diffusion (extracellular to periplasm)
   dIMP [extracellular] <=> dIMP [periplasm]
   Genes: ECIAI1_0280 or ECIAI1_0970 or ECIAI1_1376 or ECIAI1_2299

83. Deoxyinosine transport via diffusion (extracellular to periplasm)
   Deoxyinosine [extracellular] <=> Deoxyinosine [periplasm]
   Genes: ECIAI1_0280 or ECIAI1_0970 or ECIAI1_1376 or ECIAI1_2299

84. Dimethyl sulfoxide transport via diffusion (extracellular to periplasm)
   Dimethyl sulfoxide [extracellular] <=> Dimethyl sulfoxide [periplasm]
   Genes: ECIAI1_0280 or ECIAI1_0970 or ECIAI1_1376 or ECIAI1_2299

85. Dimethyl sulfide transport via diffusion (extracellular to periplasm)
   Dimethyl sulfide [extracellular] <=> Dimethyl sulfide [periplasm]
   Genes: ECIAI1_0280 or ECIAI1_0970 or ECIAI1_1376 or ECIAI1_2299

86. Dopamine transport via diffusion (extracellular to periplasm)
   Dopamine [extracellular] <=> Dopamine [periplasm]
   Genes: ECIAI1_0280 or ECIAI1_0970 or ECIAI1_1376 or ECIAI1_2299

87. Doxorubicin transport via diffusion (extracellular to periplasm)
   doxorubicin [extracellular] <=> doxorubicin [periplasm]
   Genes: ECIAI1_1376 or ECIAI1_2299 or ECIAI1_0970 or ECIAI1_0280

88. D-serine transport via diffusion (extracellular to periplasm)
   D-Serine [extracellular] <=> D-Serine [periplasm]
   Genes: ECIAI1_0280 or ECIAI1_0970 or ECIAI1_1376 or ECIAI1_2299

89. DTMP transport via diffusion (extracellular to periplasm)
   dTMP [extracellular] <=> dTMP [periplasm]
   Genes: ECIAI1_0280 or ECIAI1_0970 or ECIAI1_1376 or ECIAI1_2299

90. DUMP transport via diffusion (extracellular to periplasm)
   dUMP [extracellular] <=> dUMP [periplasm]
   Genes: ECIAI1_0280 or ECIAI1_0970 or ECIAI1_1376 or ECIAI1_2299

91. Ethanolamine transport via diffusion (extracellular)
   Ethanolamine [extracellular] <=> Ethanolamine [periplasm]
   Genes: ECIAI1_0280 or ECIAI1_0970 or ECIAI1_1376 or ECIAI1_2299

92. Ethanesulfonate transport via diffusion (extracellular to periplasm)
   ethanesulfonate [extracellular] <=> ethanesulfonate [periplasm]
   Genes: ECIAI1_0280 or ECIAI1_0970 or ECIAI1_1376 or ECIAI1_2299

93. Ethanol transport via diffusion (extracellular to periplasm)
   Ethanol [extracellular] <=> Ethanol [periplasm]
   Genes: ECIAI1_0280 or ECIAI1_0970 or ECIAI1_1376 or ECIAI1_2299

94. Fructose 6-phosphate transport via diffusion (extracellular to periplasm)
   D-Fructose 6-phosphate [extracellular] <=> D-Fructose 6-phosphate [periplasm]
   Genes: ECIAI1_0280 or ECIAI1_0970 or ECIAI1_1376 or ECIAI1_2299

95. Formaldehyde transport via diffusion (extracellular to periplasm)
   Formaldehyde [extracellular] <=> Formaldehyde [periplasm]
   Genes: ECIAI1_0280 or ECIAI1_0970 or ECIAI1_1376 or ECIAI1_2299

96. Iron (II) transport via diffusion (extracellular to periplasm)
   Fe2+ [extracellular] <=> Fe2+ [periplasm]
   Genes: ECIAI1_0280 or ECIAI1_0970 or ECIAI1_1376 or ECIAI1_2299

97. Iron (III) transport via diffusion (extracellular to periplasm)
   Fe3+ [extracellular] <=> Fe3+ [periplasm]
   Genes: ECIAI1_0280 or ECIAI1_0970 or ECIAI1_1376 or ECIAI1_2299

98. Formate transport via diffusion (extracellular to periplasm)
   Formate [extracellular] <=> Formate [periplasm]
   Genes: ECIAI1_0280 or ECIAI1_0970 or ECIAI1_1376 or ECIAI1_2299

99. Fructoselysine transporter via diffusion (extracellular)
   fructoselysine [extracellular] <=> fructoselysine [periplasm]
   Genes: ECIAI1_0280 or ECIAI1_0970 or ECIAI1_1376 or ECIAI1_2299

100. D-fructuronate transport via diffusion (extracellular)
   D-Fructuronate [extracellular] <=> D-Fructuronate [periplasm]
   Genes: ECIAI1_0280 or ECIAI1_0970 or ECIAI1_1376 or ECIAI1_2299

101. D-fructose transport via diffusion (extracellular to periplasm)
   D-Fructose [extracellular] <=> D-Fructose [periplasm]
   Genes: ECIAI1_0280 or ECIAI1_0970 or ECIAI1_1376 or ECIAI1_2299

102. L-fucose transport via diffusion (extracellular to periplasm)
   L-Fucose [extracellular] <=> L-Fucose [periplasm]
   Genes: ECIAI1_0280 or ECIAI1_0970 or ECIAI1_1376 or ECIAI1_2299

103. Fumarate transport via diffusion (extracellular to periplasm)
   Fumarate [extracellular] <=> Fumarate [periplasm]
   Genes: ECIAI1_0280 or ECIAI1_0970 or ECIAI1_1376 or ECIAI1_2299

104. Fusidic acid transport via diffusion (extracellular to periplasm)
   fusidic acid [extracellular] <=> fusidic acid [periplasm]
   Genes: ECIAI1_1376 or ECIAI1_2299 or ECIAI1_0970 or ECIAI1_0280

105. D-glucose 1-phosphate transport via diffusion
   D-Glucose 1-phosphate [extracellular] <=> D-Glucose 1-phosphate [periplasm]
   Genes: ECIAI1_0280 or ECIAI1_0970 or ECIAI1_1376 or ECIAI1_2299

106. Glycero-3-phosphocholine transport via diffusion (extracellular to periplasm)
   sn-Glycero-3-phosphocholine [extracellular] <=> sn-Glycero-3-phosphocholine [periplasm]
   Genes: ECIAI1_0280 or ECIAI1_0970 or ECIAI1_1376 or ECIAI1_2299

107. Glycero-3-phosphoethanolamine transport via diffusion (extracellular to periplasm)
   sn-Glycero-3-phosphoethanolamine [extracellular] <=> sn-Glycero-3-phosphoethanolamine [periplasm]
   Genes: ECIAI1_0970 or ECIAI1_1376 or ECIAI1_2299 or ECIAI1_0280

108. Glycerophoglycerol transport via diffusion (extracellular to periplasm)
   Glycerophosphoglycerol [extracellular] <=> Glycerophosphoglycerol [periplasm]
   Genes: ECIAI1_0280 or ECIAI1_0970 or ECIAI1_1376 or ECIAI1_2299

109. Glycero-3-phospho-1-inositol transport via diffusion (extracellular to periplasm)
   sn-Glycero-3-phospho-1-inositol [extracellular] <=> sn-Glycero-3-phospho-1-inositol [periplasm]
   Genes: ECIAI1_0280 or ECIAI1_0970 or ECIAI1_1376 or ECIAI1_2299

110. Glycerophosphserine transport via diffusion (extracellular to periplasm)
   Glycerophosphoserine [extracellular] <=> Glycerophosphoserine [periplasm]
   Genes: ECIAI1_0280 or ECIAI1_0970 or ECIAI1_1376 or ECIAI1_2299

111. Glucose 6-phosphate transport via diffusion (extracellular to periplasm)
   D-Glucose 6-phosphate [extracellular] <=> D-Glucose 6-phosphate [periplasm]
   Genes: ECIAI1_0280 or ECIAI1_0970 or ECIAI1_1376 or ECIAI1_2299

112. D-galactose 1-phosphate transport via diffusion (extracellular to periplasm)
   alpha-D-Galactose 1-phosphate [extracellular] <=> alpha-D-Galactose 1-phosphate [periplasm]
   Genes: ECIAI1_0280 or ECIAI1_0970 or ECIAI1_1376 or ECIAI1_2299

113. Beta D-galactose transport via diffusion (extracellular to periplasm)
   beta D-Galactose [extracellular] <=> beta D-Galactose [periplasm]
   Genes: ECIAI1_0280 or ECIAI1_0970 or ECIAI1_1376 or ECIAI1_2299

114. L-galactonate transport via diffusion (extracellular to periplasm)
   L-Galactonate [extracellular] <=> L-Galactonate [periplasm]
   Genes: ECIAI1_2299 or ECIAI1_1376 or ECIAI1_0970 or ECIAI1_0280

115. D-galactonate transport via diffusion (extracellular to periplasm)
   D-Galactonate [extracellular] <=> D-Galactonate [periplasm]
   Genes: ECIAI1_0280 or ECIAI1_0970 or ECIAI1_1376 or ECIAI1_2299

116. D-galactarte transport via diffusion (extracellular to periplasm)
   D-Galactarate [extracellular] <=> D-Galactarate [periplasm]
   Genes: ECIAI1_0280 or ECIAI1_0970 or ECIAI1_1376 or ECIAI1_2299

117. Galactitol transport via diffusion (extracellular to periplasm)
   Galactitol [extracellular] <=> Galactitol [periplasm]
   Genes: ECIAI1_0280 or ECIAI1_0970 or ECIAI1_1376 or ECIAI1_2299

118. D-galacturonate transport via diffusion (extracellular to periplasm)
   D-Galacturonate [extracellular] <=> D-Galacturonate [periplasm]
   Genes: ECIAI1_0280 or ECIAI1_0970 or ECIAI1_1376 or ECIAI1_2299

119. D-galactose transport via diffusion (extracellular to periplasm)
   D-Galactose [extracellular] <=> D-Galactose [periplasm]
   Genes: ECIAI1_0280 or ECIAI1_0970 or ECIAI1_1376 or ECIAI1_2299

120. D-glucosamine 6-phosphate transport via diffusion (extracellular to periplasm)
   D-Glucosamine 6-phosphate [extracellular] <=> D-Glucosamine 6-phosphate [periplasm]
   Genes: ECIAI1_0280 or ECIAI1_0970 or ECIAI1_1376 or ECIAI1_2299

121. D-glucosamine transport via diffusion (extracellular to periplasm)
   D-Glucosamine [extracellular] <=> D-Glucosamine [periplasm]
   Genes: ECIAI1_0280 or ECIAI1_0970 or ECIAI1_1376 or ECIAI1_2299

122. Gamma-butyrobetaine transport via diffusion (extracellular to periplasm)
   gamma-butyrobetaine [extracellular] <=> gamma-butyrobetaine [periplasm]
   Genes: ECIAI1_0280 or ECIAI1_0970 or ECIAI1_1376 or ECIAI1_2299

123. GDP transport via diffusion (extracellular to periplasm)
   GDP [extracellular] <=> GDP [periplasm]
   Genes: ECIAI1_1376 or ECIAI1_2299 or ECIAI1_0970 or ECIAI1_0280

124. D-gluconate transport via diffusion (extracellular to periplasm)
   D-Gluconate [extracellular] <=> D-Gluconate [periplasm]
   Genes: ECIAI1_0280 or ECIAI1_0970 or ECIAI1_1376 or ECIAI1_2299

125. D-glucarate transport via diffusion (extracellular to periplasm)
   D-Glucarate [extracellular] <=> D-Glucarate [periplasm]
   Genes: ECIAI1_0280 or ECIAI1_0970 or ECIAI1_1376 or ECIAI1_2299

126. D-glucuronate 1-phosphate transport via diffusion (extracellular to periplasm)
   D-Glucuronate 1-phosphate [extracellular] <=> D-Glucuronate 1-phosphate [periplasm]
   Genes: ECIAI1_0280 or ECIAI1_0970 or ECIAI1_1376 or ECIAI1_2299

127. D-glucuronat transport via diffusion (extracellular to periplasm)
   D-Glucuronate [extracellular] <=> D-Glucuronate [periplasm]
   Genes: ECIAI1_0280 or ECIAI1_0970 or ECIAI1_1376 or ECIAI1_2299

128. Glucose transport via diffusion (extracellular to periplasm)
   D-Glucose [extracellular] <=> D-Glucose [periplasm]
   Genes: ECIAI1_0280 or ECIAI1_0970 or ECIAI1_1376 or ECIAI1_2299

129. L-glutamine transport via diffusion (extracellular to periplasm)
   L-Glutamine [extracellular] <=> L-Glutamine [periplasm]
   Genes: ECIAI1_0280 or ECIAI1_0970 or ECIAI1_1376 or ECIAI1_2299

130. L-glutamate transport via diffusion (extracellular to periplasm)
   L-Glutamate [extracellular] <=> L-Glutamate [periplasm]
   Genes: ECIAI1_0280 or ECIAI1_0970 or ECIAI1_1376 or ECIAI1_2299

131. Glyceraldehyde transport via diffusion (extracellular to periplasm)
   D-Glyceraldehyde [extracellular] <=> D-Glyceraldehyde [periplasm]
   Genes: ECIAI1_0280 or ECIAI1_0970 or ECIAI1_1376 or ECIAI1_2299

132. Glycine betaine transport via diffusion (extracellular to periplasm)
   Glycine betaine [extracellular] <=> Glycine betaine [periplasm]
   Genes: ECIAI1_0280 or ECIAI1_0970 or ECIAI1_1376 or ECIAI1_2299

133. Glycerol-2-phosphate transport via diffusion (extracellular to periplasm)
   Glycerol 2-phosphate [extracellular] <=> Glycerol 2-phosphate [periplasm]
   Genes: ECIAI1_2299 or ECIAI1_0280 or ECIAI1_0970 or ECIAI1_1376